Transport, Inner Membrane in an organism or community that the file does not name (part 1 of 2)
Subsystem of SRR9275439.asm1 (Gibbons-Lab/2021_microbiome_course_data), a genome-scale metabolic model of an organism or community that the file does not name. It holds 235 reactions and 85 genes.
The model file names no subsystems; reactions are grouped by the subsystem or pathway that their identifiers have in BiGG, VMH, KEGG or MetaCyc, so a group may be only a fragment of its pathway.

reaction | equation | compartment | EC | gene rule | PMID
12DGR120tipp: 1,2 diacylglycerol transport via flipping (periplasm to cytoplasm, n-C12:0) | 1,2-Diacyl-sn-glycerol (didodecanoyl, n-C12:0) [periplasm] => 1,2-Diacyl-sn-glycerol (didodecanoyl, n-C12:0) [cytosol] | several | - | - | -
12DGR140tipp: 1,2 diacylglycerol transport via flipping (periplasm to cytoplasm, n-C14:0) | 1,2-Diacyl-sn-glycerol (ditetradecanoyl, n-C14:0) [periplasm] => 1,2-Diacyl-sn-glycerol (ditetradecanoyl, n-C14:0) [cytosol] | several | - | - | -
12DGR141tipp: 1,2 diacylglycerol transport via flipping (periplasm to cytoplasm, n-C14:1) | 1,2-Diacyl-sn-glycerol (ditetradec-7-enoyl, n-C14:1) [periplasm] => 1,2-Diacyl-sn-glycerol (ditetradec-7-enoyl, n-C14:1) [cytosol] | several | - | - | -
12DGR160tipp: 1,2 diacylglycerol transport via flipping (periplasm to cytoplasm, n-C16:0) | 1,2-Diacyl-sn-glycerol (dihexadecanoyl, n-C16:0) [periplasm] => 1,2-Diacyl-sn-glycerol (dihexadecanoyl, n-C16:0) [cytosol] | several | - | - | -
12DGR161tipp: 1,2 diacylglycerol transport via flipping (periplasm to cytoplasm, n-C16:1) | 1,2-Diacyl-sn-glycerol (dihexadec-9-enoyl, n-C16:1) [periplasm] => 1,2-Diacyl-sn-glycerol (dihexadec-9-enoyl, n-C16:1) [cytosol] | several | - | - | -
12DGR180tipp: 1,2 diacylglycerol transport via flipping (periplasm to cytoplasm, n-C18:0) | 1,2-Diacyl-sn-glycerol (dioctadecanoyl, n-C18:0) [periplasm] => 1,2-Diacyl-sn-glycerol (dioctadecanoyl, n-C18:0) [cytosol] | several | - | - | -
12DGR181tipp: 1,2 diacylglycerol transport via flipping (periplasm to cytoplasm, n-C18:1) | 1,2-Diacyl-sn-glycerol (dioctadec-11-enoyl, n-C18:1) [periplasm] => 1,2-Diacyl-sn-glycerol (dioctadec-11-enoyl, n-C18:1) [cytosol] | several | - | - | -
12PPDRtpp: (R)-Propane-1,2-diol facilitated transport (periplasm) | (R)-Propane-1,2-diol [periplasm] <=> (R)-Propane-1,2-diol [cytosol] | several | - | k141_32_75 | -
12PPDStpp: (S)-Propane-1,2-diol facilitated transport (periplasm) | (S)-Propane-1,2-diol [periplasm] <=> (S)-Propane-1,2-diol [cytosol] | several | - | k141_32_75 | -
14GLUCANabcpp: 1,4-alpha-D-glucan transport via ABC system (periplasm) | 1,4-alpha-D-glucan [periplasm] + ATP [cytosol] + H2O [cytosol] => 1,4-alpha-D-glucan [cytosol] + ADP [cytosol] + H+ [cytosol] + Phosphate [cytosol] | several | - | k141_35_44 or k141_52_15 | -
25DKGLCNt2rpp: 2 5 diketo D gluconate transport via proton symport  reversible  periplasm | 2,5-diketo-D-gluconate [periplasm] + H+ [periplasm] => 2,5-diketo-D-gluconate [cytosol] + H+ [cytosol] | several | - | - | -
2AGPE120tipp: 2-Acyl-sn-glycero-3-phosphoethanolamine (n-C12:0) transporter via facilitated diffusion (periplasm) | 2-Acyl-sn-glycero-3-phosphoethanolamine (n-C12:0) [periplasm] => 2-Acyl-sn-glycero-3-phosphoethanolamine (n-C12:0) [cytosol] | several | - | - | -
2AGPE140tipp: 2-Acyl-sn-glycero-3-phosphoethanolamine (n-C14:0) transporter via facilitated diffusion (periplasm) | 2-Acyl-sn-glycero-3-phosphoethanolamine (n-C14:0) [periplasm] => 2-Acyl-sn-glycero-3-phosphoethanolamine (n-C14:0) [cytosol] | several | - | - | -
2AGPE141tipp: 2-Acyl-sn-glycero-3-phosphoethanolamine (n-C14:1) transporter via facilitated diffusion (periplasm) | 2-Acyl-sn-glycero-3-phosphoethanolamine (n-C14:1) [periplasm] => 2-Acyl-sn-glycero-3-phosphoethanolamine (n-C14:1) [cytosol] | several | - | - | -
2AGPE160tipp: 2-Acyl-sn-glycero-3-phosphoethanolamine (n-C16:0) transporter via facilitated diffusion (periplasm) | 2-Acyl-sn-glycero-3-phosphoethanolamine (n-C16:0) [periplasm] => 2-Acyl-sn-glycero-3-phosphoethanolamine (n-C16:0) [cytosol] | several | - | - | -
2AGPE161tipp: 2-Acyl-sn-glycero-3-phosphoethanolamine (n-C16:1) transporter via facilitated diffusion (periplasm) | 2-Acyl-sn-glycero-3-phosphoethanolamine (n-C16:1) [periplasm] => 2-Acyl-sn-glycero-3-phosphoethanolamine (n-C16:1) [cytosol] | several | - | - | -
2AGPE180tipp: 2-Acyl-sn-glycero-3-phosphoethanolamine (n-C18:0) transporter via facilitated diffusion (periplasm) | 2-Acyl-sn-glycero-3-phosphoethanolamine (n-C18:0) [periplasm] => 2-Acyl-sn-glycero-3-phosphoethanolamine (n-C18:0) [cytosol] | several | - | - | -
2AGPE181tipp: 2-Acyl-sn-glycero-3-phosphoethanolamine (n-C18:1) transporter via facilitated diffusion (periplasm) | 2-Acyl-sn-glycero-3-phosphoethanolamine (n-C18:1) [periplasm] => 2-Acyl-sn-glycero-3-phosphoethanolamine (n-C18:1) [cytosol] | several | - | - | -
2AGPG120tipp: 2-Acyl-sn-glycero-3-phosphoglycerol (n-C12:0) transporter via facilitated diffusion (periplasm) | 2-Acyl-sn-glycero-3-phosphoglycerol (n-C12:0) [periplasm] => 2-Acyl-sn-glycero-3-phosphoglycerol (n-C12:0) [cytosol] | several | - | - | -
2AGPG141tipp: 2-Acyl-sn-glycero-3-phosphoglycerol (n-C14:1) transporter via facilitated diffusion (periplasm) | 2-Acyl-sn-glycero-3-phosphoglycerol (n-C14:1) [periplasm] => 2-Acyl-sn-glycero-3-phosphoglycerol (n-C14:1) [cytosol] | several | - | - | -
2AGPG161tipp: 2-Acyl-sn-glycero-3-phosphoglycerol (n-C16:1) transporter via facilitated diffusion (periplasm) | 2-Acyl-sn-glycero-3-phosphoglycerol (n-C16:1) [periplasm] => 2-Acyl-sn-glycero-3-phosphoglycerol (n-C16:1) [cytosol] | several | - | - | -
2AGPG181tipp: 2-Acyl-sn-glycero-3-phosphoglycerol (n-C18:1) transporter via facilitated diffusion (periplasm) | 2-Acyl-sn-glycero-3-phosphoglycerol (n-C18:1) [periplasm] => 2-Acyl-sn-glycero-3-phosphoglycerol (n-C18:1) [cytosol] | several | - | - | -
2DHGLCNkt_tpp: 2 ketogluconate transporter | 2-Dehydro-D-gluconate [periplasm] + H+ [periplasm] => 2-Dehydro-D-gluconate [cytosol] + H+ [cytosol] | several | - | - | -
4HBZt3pp: 4-hydroxybenzoate transport out via antiporter | 4-Hydroxybenzoate [cytosol] + H+ [periplasm] => 4-Hydroxybenzoate [periplasm] + H+ [cytosol] | several | - | k141_12_61 | -
4OXPTNtpp: 4 Oxopentanoate transport via Na symport | 4 Oxopentanoate [periplasm] + Sodium [periplasm] => 4 Oxopentanoate [cytosol] + Sodium [cytosol] | several | - | - | -
ACGAptspp: N-Acetyl-D-glucosamine transport via PEP:Pyr PTS  (periplasm) | N-Acetyl-D-glucosamine [periplasm] + Phosphoenolpyruvate [cytosol] => N-Acetyl-D-glucosamine 6-phosphate [cytosol] + Pyruvate [cytosol] | several | - | k141_16_34 | -
ACt2ipp: Acetate transport out via proton symport (periplasm) | Acetate [periplasm] + H+ [periplasm] => Acetate [cytosol] + H+ [cytosol] | several | - | - | -
ADEt2rpp: Adenine transport via proton symport (reversible) (periplasm) | Adenine [periplasm] + H+ [periplasm] => Adenine [cytosol] + H+ [cytosol] | several | - | k141_4_38 | -
ADNt2pp: Adenosine transport in via proton symport (periplasm) | Adenosine [periplasm] + H+ [periplasm] => Adenosine [cytosol] + H+ [cytosol] | several | - | k141_135_126 | -
ALAALAabcpp: D-alanyl-D-alanine (DalaDala) transport via ABC system (periplasm) | D-Alanyl-D-alanine [periplasm] + ATP [cytosol] + H2O [cytosol] => ADP [cytosol] + D-Alanyl-D-alanine [cytosol] + H+ [cytosol] + Phosphate [cytosol] | several | - | k141_51_38 | -
ALAabcpp: L-alanine transport via ABC system (periplasm) | L-Alanine [periplasm] + ATP [cytosol] + H2O [cytosol] => ADP [cytosol] + L-Alanine [cytosol] + H+ [cytosol] + Phosphate [cytosol] | several | - | k141_112_55 or k141_71_56 or (k141_67_30 and k141_71_56) | -
ALAt2pp: L-alanine transport in via proton symport (periplasm) | L-Alanine [periplasm] + H+ [periplasm] => L-Alanine [cytosol] + H+ [cytosol] | several | - | k141_135_70 | -
ALAt4pp: L-alanine transport in via sodium symport (periplasm) | L-Alanine [periplasm] + Sodium [periplasm] => L-Alanine [cytosol] + Sodium [cytosol] | several | - | k141_4_35 | -
APCtpp: Ampicilin transport  periplasm | Ampicillin [periplasm] => Ampicillin [cytosol] | several | - | - | -
ARGabcpp: L-arginine transport via ABC system (periplasm) | L-Arginine [periplasm] + ATP [cytosol] + H2O [cytosol] => ADP [cytosol] + L-Arginine [cytosol] + H+ [cytosol] + Phosphate [cytosol] | several | 3.6.3.21 | k141_35_58 or k141_76_98 or k141_87_14 | -
ASO3t4pp: Arsenite transporter via sodium antiport (periplasm) | Arsenite [cytosol] + Sodium [periplasm] => Arsenite [periplasm] + Sodium [cytosol] | several | - | k141_63_41 | -
ASPabcpp: L-aspartate transport via ABC system (periplasm) | L-Aspartate [periplasm] + ATP [cytosol] + H2O [cytosol] => ADP [cytosol] + L-Aspartate [cytosol] + H+ [cytosol] + Phosphate [cytosol] | several | 3.6.3.21 | k141_35_166 or k141_71_54 or k141_76_98 | -
ASPtpp: L-aspartate uptake via facillitated diffusion | L-Aspartate [periplasm] <=> L-Aspartate [cytosol] | several | - | k141_10_45 | -
SUCASPtpp: Succinate:aspartate antiporter (periplasm) | L-Aspartate [periplasm] + Succinate [cytosol] <=> L-Aspartate [cytosol] + Succinate [periplasm] | several | - | k141_136_14 | -
SUCCt1pp: Succinate transport via diffusion in (periplasm) | Succinate [periplasm] <=> Succinate [cytosol] | several | - | k141_10_45 | -
SUCFUMtpp: Succinate:fumarate antiporter (periplasm) | Fumarate [periplasm] + Succinate [cytosol] <=> Fumarate [cytosol] + Succinate [periplasm] | several | - | k141_136_14 | -
FUMt1pp: Fumarate transport via diffusion in (periplasm) | Fumarate [periplasm] <=> Fumarate [cytosol] | several | - | k141_10_45 | -
SUCCt2_3pp: Succintate transport via proton symport (3 H) (periplasm) | 3 H+ [periplasm] + Succinate [periplasm] => 3 H+ [cytosol] + Succinate [cytosol] | several | - | k141_136_14 | -
SUCMALtpp: Succinate:malate antiporter (periplasm) | L-Malate [periplasm] + Succinate [cytosol] <=> L-Malate [cytosol] + Succinate [periplasm] | several | - | k141_136_14 | -
SUCTARTtpp: Succinate:D-tartrate antiporter (periplasm) | Succinate [cytosol] + D-tartrate [periplasm] <=> Succinate [periplasm] + D-tartrate [cytosol] | several | - | k141_136_14 | -
TARTRDtpp: D Tartrate facilitated transport periplasm | D-tartrate [periplasm] <=> D-tartrate [cytosol] | several | - | k141_67_4 | -
ASPt2_3pp: L-asparate transport via proton symport (3 H) (periplasm) | L-Aspartate [periplasm] + 3 H+ [periplasm] => L-Aspartate [cytosol] + 3 H+ [cytosol] | several | - | k141_136_14 | -
ASPt2pp: L-aspartate transport in via proton symport (periplasm) | L-Aspartate [periplasm] + H+ [periplasm] => L-Aspartate [cytosol] + H+ [cytosol] | several | - | k141_112_15 | -
BCT1_syn: Bicarbonate transport via ABC system (periplasm) | ATP [cytosol] + H2O [cytosol] + Bicarbonate [periplasm] => ADP [cytosol] + H+ [cytosol] + Bicarbonate [cytosol] + Phosphate [cytosol] | several | - | k141_39_3 and k141_51_38 | -
BZt1pp: Benzoate transport in via proton symport (periplasm) | Benzoate [periplasm] + H+ [periplasm] => Benzoate [cytosol] + H+ [cytosol] | several | - | - | -
CA2abcpp: Calcium transport via ABC system (periplasm) | ATP [cytosol] + Calcium [periplasm] + H2O [cytosol] => ADP [cytosol] + Calcium [cytosol] + H+ [cytosol] + Phosphate [cytosol] | several | 3.6.3.8 | k141_51_127 or k141_76_142 | -
CGLYabcpp: L-Cysteinylglycine (Cys-Gly) transport via ABC system (periplasm) | ATP [cytosol] + Cys Gly [periplasm] + H2O [cytosol] => ADP [cytosol] + Cys Gly [cytosol] + H+ [cytosol] + Phosphate [cytosol] | several | - | k141_51_38 | -
CHLabcpp: Choline transport via ABC system (periplasm) | ATP [cytosol] + Choline [periplasm] + H2O [cytosol] => ADP [cytosol] + Choline [cytosol] + H+ [cytosol] + Phosphate [cytosol] | several | - | k141_111_79 or k141_12_85 or (k141_111_79 and k141_111_80) | -
CMt2ppi: Chloramphenicol transport via diffusion  periplasm to cytosol | Chloramphenicol [periplasm] => Chloramphenicol [cytosol] | several | - | - | -
CO2tpp: CO2 transporter via diffusion (periplasm) | CO2 [periplasm] <=> CO2 [cytosol] | several | - | none (spontaneous) | -
CRNabcpp: L-carnitine transport via ABC system (periplasm) | ATP [cytosol] + L-Carnitine [periplasm] + H2O [cytosol] => ADP [cytosol] + L-Carnitine [cytosol] + H+ [cytosol] + Phosphate [cytosol] | several | - | k141_111_79 or (k141_111_79 and k141_111_80) or (k141_111_79 and k141_111_80 and k141_111_81) | -
CTBTabcpp: Crotonobetaine transport via ABC system (periplasm) | ATP [cytosol] + Crotonobetaine [periplasm] + H2O [cytosol] => ADP [cytosol] + Crotonobetaine [cytosol] + H+ [cytosol] + Phosphate [cytosol] | several | - | (k141_111_79 and k141_111_80) or (k141_111_79 and k141_111_80 and k141_111_81) | -
CTBTt2rpp: Cronobetaine outward transport (H+ antiport) | Crotonobetaine [periplasm] + H+ [periplasm] <=> Crotonobetaine [cytosol] + H+ [cytosol] | several | - | - | -
CUabcpp: Copper transport via ABC system (periplasm) | ATP [cytosol] + Copper [periplasm] + H2O [cytosol] => ADP [cytosol] + Copper [cytosol] + H+ [cytosol] + Phosphate [cytosol] | several | 3.6.3.4 | k141_113_82 or k141_62_147 | -
CYTDt2pp: Cytidine transport in via proton symport (periplasm) | Cytidine [periplasm] + H+ [periplasm] => Cytidine [cytosol] + H+ [cytosol] | several | - | k141_135_126 | -
Cotpp: Co transport via diffusion (periplasm to cytosol) | Carbon monoxide [periplasm] <=> Carbon monoxide [cytosol] | several | - | none (spontaneous) | -
DADNt2pp: Deoxyadenosine transport in via proton symport (periplasm) | Deoxyadenosine [periplasm] + H+ [periplasm] => Deoxyadenosine [cytosol] + H+ [cytosol] | several | - | k141_135_126 | -
DALAabcpp: D-alanine transport via ABC peptide transporter | D-Alanine [periplasm] + ATP [cytosol] + H2O [cytosol] => ADP [cytosol] + D-Alanine [cytosol] + H+ [cytosol] + Phosphate [cytosol] | several | - | - | -
DCYTt2pp: Deoxycytidine transport in via proton symport (periplasm) | Deoxycytidine [periplasm] + H+ [periplasm] => Deoxycytidine [cytosol] + H+ [cytosol] | several | - | k141_135_126 | -
DGSNt2pp: Deoxyguanosine transport in via proton symport (periplasm) | Deoxyguanosine [periplasm] + H+ [periplasm] => Deoxyguanosine [cytosol] + H+ [cytosol] | several | - | k141_135_126 | -
DINSt2pp: Deoxyinosine transport in via proton symport (periplasm) | Deoxyinosine [periplasm] + H+ [periplasm] => Deoxyinosine [cytosol] + H+ [cytosol] | several | - | k141_135_126 | -
DRIBtpp: Deoxy D ribose transport via proton symport periplasm | Deoxyribose [periplasm] + H+ [periplasm] => Deoxyribose [cytosol] + H+ [cytosol] | several | - | k141_12_32 | -
DURIt2pp: Deoxyuridine transport in via proton symport (periplasm) | Deoxyuridine [periplasm] + H+ [periplasm] => Deoxyuridine [cytosol] + H+ [cytosol] | several | - | k141_135_126 | -
DXYLUDtpp: 1-deoxy-d-xyluose transport | 1-deoxy-D-xylulose [periplasm] + H+ [periplasm] => 1-deoxy-D-xylulose [cytosol] + H+ [cytosol] | several | - | - | -
D_LACt2pp: D-lactate transport via proton symport (periplasm) | H+ [periplasm] + D-Lactate [periplasm] => H+ [cytosol] + D-Lactate [cytosol] | several | - | k141_35_72 | -
ETOHtrpp: Ethanol reversible transport via diffusion (periplasm) | Ethanol [periplasm] <=> Ethanol [cytosol] | several | - | none (spontaneous) | -
FACOAL40It2pp: Fatty-acid--CoA ligase (isobutanoate transport via vectoral Co-A coupling) | ATP [cytosol] + Coenzyme A [cytosol] + H+ [periplasm] + Isobutyrate [periplasm] => AMP [cytosol] + H+ [cytosol] + Isobutyryl-CoA [cytosol] + Diphosphate [cytosol] | several | - | k141_13_77 | -
FACOAL40t2pp: Fatty-acid--CoA ligase (butanoate transport via vectoral Co-A coupling) | ATP [cytosol] + Butyrate (n-C4:0) [periplasm] + Coenzyme A [cytosol] + H+ [periplasm] => AMP [cytosol] + Butanoyl-CoA [cytosol] + H+ [cytosol] + Diphosphate [cytosol] | several | - | k141_13_77 | -
FACOAL50It2pp: Fatty-acid--CoA ligase (isovalerate transport via vectoral Co-A coupling) | 3-Methylbutanoic acid [periplasm] + ATP [cytosol] + Coenzyme A [cytosol] + H+ [periplasm] => AMP [cytosol] + H+ [cytosol] + Isovaleryl-CoA [cytosol] + Diphosphate [cytosol] | several | - | k141_13_77 | -
FACOAL50t2pp: Fatty-acid--CoA ligase (pentanoate / valerate transport via vectoral Co-A coupling) | ATP [cytosol] + Coenzyme A [cytosol] + H+ [periplasm] + Pentanoate [periplasm] => AMP [cytosol] + H+ [cytosol] + Diphosphate [cytosol] + Pentanoyl-CoA [cytosol] | several | - | k141_13_77 or k141_31_16 or k141_66_42 | -
FALDtpp: Formaldehyde transport via diffusion (periplasm) | Formaldehyde [periplasm] <=> Formaldehyde [cytosol] | several | - | none (spontaneous) | -
FE3Gabcpp: Iron (III) transport via ABC system (GTP) (periplasm) | Iron (Fe3+) [periplasm] + GTP [cytosol] + H2O [cytosol] => Iron (Fe3+) [cytosol] + GDP [cytosol] + H+ [cytosol] + Phosphate [cytosol] | several | - | k141_13_15 | -
FEENTER2tpp: Enterochelin transport2 via ABC system periplasm | ATP [cytosol] + Enterochelin [cytosol] + H2O [cytosol] => ADP [cytosol] + Enterochelin [periplasm] + H+ [cytosol] + Phosphate [cytosol] | several | - | k141_101_320 | -
FRUpts2pp: Fructose transport via PEP:Pyr PTS (f6p generating) (periplasm) | D-Fructose [periplasm] + Phosphoenolpyruvate [cytosol] => D-Fructose 6-phosphate [cytosol] + Pyruvate [cytosol] | several | - | k141_16_34 | -
FRUptspp: D-fructose transport via PEP:Pyr PTS (periplasm) | D-Fructose [periplasm] + Phosphoenolpyruvate [cytosol] => D-Fructose 1-phosphate [cytosol] + Pyruvate [cytosol] | several | - | k141_16_34 | -
FUCtpp: L-fucose transport via proton symport (periplasm) | L-Fucose [periplasm] + H+ [periplasm] => L-Fucose [cytosol] + H+ [cytosol] | several | - | k141_101_84 | -
FUMt2_3pp: Fumarate transport via proton symport (3 H) (periplasm) | Fumarate [periplasm] + 3 H+ [periplasm] => Fumarate [cytosol] + 3 H+ [cytosol] | several | - | k141_136_14 | -
G3PGabcpp: Sn-glycerol-3-phosphoglycerol transport via ABC system (periplasm) | ATP [cytosol] + Glycerophosphoglycerol [periplasm] + H2O [cytosol] => ADP [cytosol] + Glycerophosphoglycerol [cytosol] + H+ [cytosol] + Phosphate [cytosol] | several | - | - | -
GALCTt2rpp: D-galactarte transport via proton symport, reversible (periplasm) | D-Galactarate [periplasm] + H+ [periplasm] => D-Galactarate [cytosol] + H+ [cytosol] | several | - | k141_32_174 or k141_32_85 | -
GALURt2rpp: D-galacturonate transport via proton symport, reversible (periplasm) | D-Galacturonate [periplasm] + H+ [periplasm] => D-Galacturonate [cytosol] + H+ [cytosol] | several | - | k141_60_106 | -
GALabcpp: D-galactose transport via ABC system (periplasm) | ATP [cytosol] + D-Galactose [periplasm] + H2O [cytosol] => ADP [cytosol] + D-Galactose [cytosol] + H+ [cytosol] + Phosphate [cytosol] | several | 3.6.3.17 | k141_67_30 | -
GALt2pp: D-galactose transport in via proton symport (periplasm) | D-Galactose [periplasm] + H+ [periplasm] => D-Galactose [cytosol] + H+ [cytosol] | several | - | k141_101_94 or k141_135_60 | -
GLCURt2rpp: D-glucuronate transport via proton symport, reversible (periplasm) | D-Glucuronate [periplasm] + H+ [periplasm] => D-Glucuronate [cytosol] + H+ [cytosol] | several | - | k141_60_106 | -
GLCptspp: D-glucose transport via PEP:Pyr PTS (periplasm) | D-Glucose [periplasm] + Phosphoenolpyruvate [cytosol] => D-Glucose 6-phosphate [cytosol] + Pyruvate [cytosol] | several | - | k141_16_34 | -
GLCt2pp: D-glucose transport in via proton symport (periplasm) | D-Glucose [periplasm] + H+ [periplasm] => D-Glucose [cytosol] + H+ [cytosol] | several | - | k141_101_94 or k141_135_60 or k141_63_32 | -
GLNabcpp: L-glutamine transport via ABC system (periplasm) | ATP [cytosol] + L-Glutamine [periplasm] + H2O [cytosol] => ADP [cytosol] + L-Glutamine [cytosol] + H+ [cytosol] + Phosphate [cytosol] | several | 3.6.3.21 | k141_101_62 | -
GLUABUTt7pp: 4-aminobutyrate/glutamate antiport (periplasm) | 4-Aminobutanoate [cytosol] + L-Glutamate [periplasm] <=> 4-Aminobutanoate [periplasm] + L-Glutamate [cytosol] | several | - | k141_68_17 | -
GLUabcpp: L-glutamate transport via ABC system (periplasm) | ATP [cytosol] + L-Glutamate [periplasm] + H2O [cytosol] => ADP [cytosol] + L-Glutamate [cytosol] + H+ [cytosol] + Phosphate [cytosol] | several | 3.6.3.21 | k141_35_166 or k141_71_54 or k141_76_98 | -
GLUt2rpp: L-glutamate transport via proton symport, reversible (periplasm) | L-Glutamate [periplasm] + H+ [periplasm] => L-Glutamate [cytosol] + H+ [cytosol] | several | - | k141_112_15 | -
GLYALDtpp: Glyceraldehyde facilitated diffusion (periplasm) | D-Glyceraldehyde [periplasm] <=> D-Glyceraldehyde [cytosol] | several | - | k141_32_75 or k141_43_31 | -
GLYCLTt2rpp: Glycolate transport via proton symport, reversible (periplasm) | Glycolate [periplasm] + H+ [periplasm] => Glycolate [cytosol] + H+ [cytosol] | several | - | k141_35_72 | -
GLYCtpp: Glycerol transport via channel (periplasm) | Glycerol [cytosol] <=> Glycerol [periplasm] | several | - | k141_32_75 or k141_43_31 (can also be spontaneous) | -
GSNt2pp: Guanosine transport in via proton symport (periplasm) | Guanosine [periplasm] + H+ [periplasm] => Guanosine [cytosol] + H+ [cytosol] | several | - | k141_135_126 | -
GUAt2pp: Guanine transport in via proton symport (periplasm) | Guanine [periplasm] + H+ [periplasm] => Guanine [cytosol] + H+ [cytosol] | several | - | k141_4_38 | -
GUAtpp: Guanine transport via diffusion (periplasm) | Guanine [periplasm] <=> Guanine [cytosol] | several | - | k141_4_38 | -
H2Otpp: H2O transport via diffusion (periplasm) | H2O [periplasm] <=> H2O [cytosol] | several | - | k141_32_75 or k141_43_31 (can also be spontaneous) | -
H2tpp: Hydrogen transport diffusion (periplasm) | Hydrogen [periplasm] <=> Hydrogen [cytosol] | several | - | (k141_32_101 and k141_32_99) (can also be spontaneous) | -
HG2tppi: Mercury  Hg2  transport via diffusion  periplasm to cytoplasm | Mercury charged 2 [periplasm] => Mercury charged 2 [cytosol] | several | - | - | -
HISabcpp: L-histidine transport via ABC system (periplasm) | ATP [cytosol] + H2O [cytosol] + L-Histidine [periplasm] => ADP [cytosol] + H+ [cytosol] + L-Histidine [cytosol] + Phosphate [cytosol] | several | 3.6.3.21 | k141_112_55 or k141_76_98 | -
ILEabcpp: L-isoleucine transport via ABC system (periplasm) | ATP [cytosol] + H2O [cytosol] + L-Isoleucine [periplasm] => ADP [cytosol] + H+ [cytosol] + L-Isoleucine [cytosol] + Phosphate [cytosol] | several | - | k141_71_56 or k141_76_98 or (k141_112_55 and k141_71_56) or (k141_67_30 and k141_71_56) | -
INDOLEt2pp: Indole transport via proton symport, irreversible (periplasm) | H+ [periplasm] + Indole [periplasm] => H+ [cytosol] + Indole [cytosol] | several | - | k141_101_367 or (k141_101_367 and k141_87_23) | -
INSt2pp: Inosine transport in via proton symport (periplasm) | H+ [periplasm] + Inosine [periplasm] => H+ [cytosol] + Inosine [cytosol] | several | - | k141_135_126 | -
LALADGLUtpp: L-alanyl-D-glutamate transport in via proton symport (periplasm) | L-alanine-D-glutamate [periplasm] + H+ [periplasm] => L-alanine-D-glutamate [cytosol] + H+ [cytosol] | several | - | k141_135_70 | -
LALALGLUtpp: L-alanyl-L-glutamate transport in via proton symport (periplasm) | L-alanine-L-glutamate [periplasm] + H+ [periplasm] => L-alanine-L-glutamate [cytosol] + H+ [cytosol] | several | - | k141_135_70 | -
LCTSt3ipp: Lactose transport via proton aniport (periplasm) | H+ [periplasm] + Lactose [cytosol] => H+ [cytosol] + Lactose [periplasm] | several | - | k141_10_5 | -
LCYSTabcpp: L-cysteate transport via ABC system (periplasm) | L-Cysteate [periplasm] + ATP [cytosol] + H2O [cytosol] => L-Cysteate [cytosol] + ADP [cytosol] + H+ [cytosol] + Phosphate [cytosol] | several | - | k141_39_3 | -
LEUabcpp: L-leucine transport via ABC system (periplasm) | ATP [cytosol] + H2O [cytosol] + L-Leucine [periplasm] => ADP [cytosol] + H+ [cytosol] + L-Leucine [cytosol] + Phosphate [cytosol] | several | - | k141_112_55 or k141_71_56 or k141_76_98 or (k141_112_55 and k141_71_56) or (k141_67_30 and k141_71_56) | -
LYXt2pp: L-Lyxose transport via proton symport (periplasm) | H+ [periplasm] + L-Lyxose [periplasm] => H+ [cytosol] + L-Lyxose [cytosol] | several | - | k141_66_31 | -
L_LACt2rpp: L-lactate reversible transport via proton symport (periplasm) | H+ [periplasm] + L-Lactate [periplasm] => H+ [cytosol] + L-Lactate [cytosol] | several | - | k141_35_72 | -
MALTHXabcpp: Maltohexaose transport via ABC system (periplasm) | ATP [cytosol] + H2O [cytosol] + Maltohexaose [periplasm] => ADP [cytosol] + H+ [cytosol] + Maltohexaose [cytosol] + Phosphate [cytosol] | several | - | k141_35_44 or k141_52_15 | -
MALTabcpp: Maltose transport via ABC system (periplasm) | ATP [cytosol] + H2O [cytosol] + Maltose [periplasm] => ADP [cytosol] + H+ [cytosol] + Maltose [cytosol] + Phosphate [cytosol] | several | 3.6.3.19 | k141_35_44 or k141_52_15 | -
MALTptspp: Maltose transport via PEP:Pyr PTS (periplasm) | Maltose [periplasm] + Phosphoenolpyruvate [cytosol] => Maltose 6'-phosphate [cytosol] + Pyruvate [cytosol] | several | - | k141_16_34 | -
MALt2_3pp: Malate transport via proton symport (3 H) (periplasm) | 3 H+ [periplasm] + L-Malate [periplasm] => 3 H+ [cytosol] + L-Malate [cytosol] | several | - | k141_136_14 | -
MANptspp: D-mannose transport via PEP:Pyr PTS (periplasm) | D-Mannose [periplasm] + Phosphoenolpyruvate [cytosol] => D-Mannose 6-phosphate [cytosol] + Pyruvate [cytosol] | several | - | k141_16_34 | -
MEOHtrpp: Methanol reversible transport via diffusion (periplasm) | Methanol [periplasm] <=> Methanol [cytosol] | several | - | none (spontaneous) | -
METabcpp: L-methionine transport via ABC system (periplasm) | ATP [cytosol] + H2O [cytosol] + L-Methionine [periplasm] => ADP [cytosol] + H+ [cytosol] + L-Methionine [cytosol] + Phosphate [cytosol] | several | - | k141_16_170 or k141_76_98 or (k141_12_17 and k141_16_170) or (k141_12_18 and k141_16_170) | -
MGt2pp: Magnesium transport in via proton symport (periplasm) | H+ [periplasm] + Magnesium [periplasm] => H+ [cytosol] + Magnesium [cytosol] | several | - | k141_30_131 | -
MSO3abcpp: Methanesulfonate transport via ABC system (periplasm) | ATP [cytosol] + H2O [cytosol] + Methanesulfonate [periplasm] => ADP [cytosol] + H+ [cytosol] + Methanesulfonate [cytosol] + Phosphate [cytosol] | several | - | k141_115_1 or k141_39_3 or k141_52_15 | -
M_XYLtpp: Passive diffusion | M-Xylene [periplasm] <=> M-Xylene [cytosol] | several | - | - | -
N2trpp: Nitrogen exchange, diffusion (periplasm) | Nitrogen [periplasm] <=> Nitrogen [cytosol] | several | - | - | -
NH4t3pp: Ammonia transport out via proton antiport | H+ [periplasm] + Ammonium [cytosol] => H+ [cytosol] + Ammonium [periplasm] | several | - | k141_16_161 | -
NO3abcpp: Nitrate transport via ABC system (periplasm) | ATP [cytosol] + H2O [cytosol] + Nitrate [periplasm] => ADP [cytosol] + H+ [cytosol] + Nitrate [cytosol] + Phosphate [cytosol] | several | 3.6.3.26 | k141_39_3 or k141_51_38 | -